Nitrogen metabolism in Paraglaciecola psychrophila 170
Subsystem of KBase model GCF_000347635.1, a genome-scale metabolic model of Paraglaciecola psychrophila 170. It holds 5 reactions and 6 genes.
The model file names no subsystems; reactions are grouped by the subsystem or pathway that their identifiers have in BiGG, VMH, KEGG or MetaCyc, so a group may be only a fragment of its pathway.

- 3 NADH + 5 H+ + Nitrite → 2 H2O + 3 NAD + NH3 in the cytosol. ammonium-hydroxide:NADP+ oxidoreductase (EC 1.6.6.-, 1.7.1.15, 1.7.1.4), encoded by C427_RS10850 and C427_RS10855 and C427_RS10845.
- H+ + H2CO3 ⇌ H2O + CO2 in the cytosol. carbonate hydro-lyase (carbon-dioxide-forming) (EC 4.2.1.1), encoded by C427_RS11075 and C427_RS23405.
- 3 NADPH + 5 H+ + Nitrite → 2 H2O + 3 NADP + NH3 in the cytosol. Nitrite reductase (NAD(P)H) (EC 1.7.1.4), encoded by C427_RS10845 or C427_RS10850.
- H+ + H2CO3 + Cyanate ⇌ CO2 + Carbamate in the cytosol. Cyanate C-N-lyase (EC 4.2.1.104), encoded by C427_RS03650.
- 2 H+ + Carbamate ⇌ CO2 + NH3 in the cytosol. carbamate hydro-lyase (EC 3.5.1.110, 4.2.1.104), encoded by C427_RS03650.

Genes: C427_RS10850, C427_RS10855, C427_RS10845, C427_RS03650, C427_RS11075, C427_RS23405